Fatty acid biosynthesis in Acinetobacter baumannii strain 470.1822
Subsystem of iCN718 strain model 470.1822, a genome-scale metabolic model of Acinetobacter baumannii strain 470.1822. It holds 4 reactions and 16 genes.

1. Acetyl-CoA carboxylase (ACCOAC), EC 6.4.1.2
   Acetyl-CoA + ATP C10H12N5O13P3 + Bicarbonate → ADP C10H12N5O10P2 + H+ + Malonyl CoA C24H33N7O19P3S + Phosphate  (cytosol)
   Genes: (ABAYE0614 or ABAYE1537 or ABAYE1538 or ABAYE3153) and (ABAYE1537 or ABAYE2291 or ABAYE2438)

2. Malonyl-CoA-ACP transacylase (MCOATA), EC 2.3.1.-, 2.3.1.0, 2.3.1.39
   Acyl carrier protein + Malonyl CoA C24H33N7O19P3S → CoA + Malonyl-[acyl-carrier protein]  (cytosol)
   Genes: ABAYE2227 or ABAYE2993

3. Acetyl-CoA ACP transacylase (ACOATA), EC 2.3.1.-, 2.3.1.179, 2.3.1.180
   Acyl carrier protein + Acetyl-CoA → Acetyl-ACP + CoA  (cytosol)
   Genes: ABAYE2562

4. PPACO
   Acyl carrier protein + Propanoyl-CoA → CoA + Propanoyl-ACP  (cytosol)
   Genes: ABAYE1514 or ABAYE1706 or ABAYE2246 or (ABAYE2992 and ABAYE3250 and ABAYE2951 and ABAYE2562 and ABAYE1586)